Klebsiella_variicola_Metacyc (JunGeng/Microbiota-D3): cardiolipin biosynthesis I
Organism: Klebsiella variicola
3 reactions and 6 genes.

- CDP-DAG + sn-glycerol 3-phosphate => CMP + 1-(3-sn-phosphatidyl)-sn-glycerol 3-phosphate + H+ in the system. CDP-diacylglycerol glycerol-3-phosphate 3-phosphatidyltransferase;phosphatidylglycerophosphate synthase;CDP-diacylglycerol--glycerol-3-phosphate 3-phosphatidyltransferase;phosphatidylglycerolphosphate synthase (EC 2.7.8.5), encoded by WP_008804219.1.
- 1-(3-sn-phosphatidyl)-sn-glycerol 3-phosphate + H2O => L-1-PHOSPHATIDYL-GLYCEROL + phosphate in the system. phosphatidylglycerophosphatase;phosphatidylglycerolphosphate phosphatase (EC 3.1.3.27), encoded by WP_008803773.1 or WP_008805378.1 or WP_008807789.1.
- 2 L-1-PHOSPHATIDYL-GLYCEROL => CARDIOLIPIN + glycerol in the system. cardiolipin synthase, encoded by WP_008804416.1 or WP_008805753.1.